A KEGG organism pathway
Organism: Flavobacterium album (Prokaryotes > Bacteria > Bacteroidota > Flavobacterium) (part 1 of 5)
Projected from a reference pathway through KEGG orthologs, so not all of it need apply to this organism.

## Reaction sequence 1
1. Acetyl-[acyl-carrier protein] + Malonyl-[acyl-carrier protein] <=> Acetoacetyl-[acp]. Acetyl-[acyl-carrier protein] + Malonyl-[acyl-carrier protein] <=> Acetoacetyl-[acp] + CO2 + Acyl-carrier protein (R04355, EC 2.3.1.179, 2.3.1.41). Catalysed by 3-oxoacyl-[acyl-carrier-protein] synthase I: HYN59_13315; 3-oxoacyl-[acyl-carrier-protein] synthase II: fabF (HYN59_02725), fabF (HYN59_03725).
2. Acetoacetyl-[acp] <=> (3R)-3-Hydroxybutanoyl-[acyl-carrier protein]. (3R)-3-Hydroxybutanoyl-[acyl-carrier protein] + NADP+ <=> Acetoacetyl-[acp] + NADPH + H+ (R04533, EC 1.1.1.100). Catalysed by 3-oxoacyl-[acyl-carrier protein] reductase: fabG (HYN59_11590), HYN59_17365.
3. (3R)-3-Hydroxybutanoyl-[acyl-carrier protein] <=> But-2-enoyl-[acyl-carrier protein]. (3R)-3-Hydroxybutanoyl-[acyl-carrier protein] <=> But-2-enoyl-[acyl-carrier protein] + H2O (R04428, EC 4.2.1.59). Catalysed by 3-hydroxyacyl-[acyl-carrier-protein] dehydratase: HYN59_13320; UDP-3-O-[3-hydroxymyristoyl] N-acetylglucosamine deacetylase / 3-hydroxyacyl-[acyl-carrier-protein] dehydratase: HYN59_12315.
4. But-2-enoyl-[acyl-carrier protein] <=> Butyryl-[acp]. Butyryl-[acp] + NAD+ <=> But-2-enoyl-[acyl-carrier protein] + NADH + H+ (R04429, EC 1.3.1.9). Catalysed by enoyl-[acyl-carrier protein] reductase / trans-2-enoyl-CoA reductase (NAD+): HYN59_11170; enoyl-[acyl-carrier protein] reductase II: HYN59_14135.
5. Butyryl-[acp] + Malonyl-[acyl-carrier protein] <=> 3-Oxohexanoyl-[acp]. Butyryl-[acp] + Malonyl-[acyl-carrier protein] <=> 3-Oxohexanoyl-[acp] + CO2 + Acyl-carrier protein (R04952, EC 2.3.1.179, 2.3.1.41). Catalysed by 3-oxoacyl-[acyl-carrier-protein] synthase I: HYN59_13315; 3-oxoacyl-[acyl-carrier-protein] synthase II: fabF.
6. 3-Oxohexanoyl-[acp] <=> (3R)-3-Hydroxyhexanoyl-[acyl-carrier protein]. (3R)-3-Hydroxyhexanoyl-[acyl-carrier protein] + NADP+ <=> 3-Oxohexanoyl-[acp] + NADPH + H+ (R04953, EC 1.1.1.100). Catalysed by 3-oxoacyl-[acyl-carrier protein] reductase: fabG, HYN59_17365.
7. (3R)-3-Hydroxyhexanoyl-[acyl-carrier protein] <=> trans-Hex-2-enoyl-[acp]. (3R)-3-Hydroxyhexanoyl-[acyl-carrier protein] <=> trans-Hex-2-enoyl-[acp] + H2O (R04954, EC 4.2.1.59). Catalysed by 3-hydroxyacyl-[acyl-carrier-protein] dehydratase: HYN59_13320; UDP-3-O-[3-hydroxymyristoyl] N-acetylglucosamine deacetylase / 3-hydroxyacyl-[acyl-carrier-protein] dehydratase: HYN59_12315.
8. trans-Hex-2-enoyl-[acp] <=> Hexanoyl-[acp]. Hexanoyl-[acp] + NAD+ <=> trans-Hex-2-enoyl-[acp] + NADH + H+ (R04955, EC 1.3.1.9). Catalysed by enoyl-[acyl-carrier protein] reductase / trans-2-enoyl-CoA reductase (NAD+): HYN59_11170; enoyl-[acyl-carrier protein] reductase II: HYN59_14135.
9. Hexanoyl-[acp] + Malonyl-[acyl-carrier protein] <=> 3-Oxooctanoyl-[acp]. Hexanoyl-[acp] + Malonyl-[acyl-carrier protein] <=> 3-Oxooctanoyl-[acp] + CO2 + Acyl-carrier protein (R04957, EC 2.3.1.179, 2.3.1.41). Catalysed by 3-oxoacyl-[acyl-carrier-protein] synthase I: HYN59_13315; 3-oxoacyl-[acyl-carrier-protein] synthase II: fabF.
10. 3-Oxooctanoyl-[acp] <=> (3R)-3-Hydroxyoctanoyl-[acyl-carrier protein]. (3R)-3-Hydroxyoctanoyl-[acyl-carrier protein] + NADP+ <=> 3-Oxooctanoyl-[acp] + NADPH + H+ (R04536, EC 1.1.1.100). Catalysed by 3-oxoacyl-[acyl-carrier protein] reductase: fabG, HYN59_17365.
11. (3R)-3-Hydroxyoctanoyl-[acyl-carrier protein] <=> trans-Oct-2-enoyl-[acp]. (3R)-3-Hydroxyoctanoyl-[acyl-carrier protein] <=> trans-Oct-2-enoyl-[acp] + H2O (R04537, EC 4.2.1.59). Catalysed by 3-hydroxyacyl-[acyl-carrier-protein] dehydratase: HYN59_13320; UDP-3-O-[3-hydroxymyristoyl] N-acetylglucosamine deacetylase / 3-hydroxyacyl-[acyl-carrier-protein] dehydratase: HYN59_12315.
12. trans-Oct-2-enoyl-[acp] <=> Octanoyl-[acp]. Octanoyl-[acp] + NAD+ <=> trans-Oct-2-enoyl-[acp] + NADH + H+ (R04958, EC 1.3.1.9). Catalysed by enoyl-[acyl-carrier protein] reductase / trans-2-enoyl-CoA reductase (NAD+): HYN59_11170; enoyl-[acyl-carrier protein] reductase II: HYN59_14135.
13. Octanoyl-[acp] + Malonyl-[acyl-carrier protein] <=> 3-Oxodecanoyl-[acp]. Octanoyl-[acp] + Malonyl-[acyl-carrier protein] <=> 3-Oxodecanoyl-[acp] + CO2 + Acyl-carrier protein (R04960, EC 2.3.1.179, 2.3.1.41). Catalysed by 3-oxoacyl-[acyl-carrier-protein] synthase I: HYN59_13315; 3-oxoacyl-[acyl-carrier-protein] synthase II: fabF.
14. 3-Oxodecanoyl-[acp] <=> (3R)-3-Hydroxydecanoyl-[acyl-carrier protein]. (3R)-3-Hydroxydecanoyl-[acyl-carrier protein] + NADP+ <=> 3-Oxodecanoyl-[acp] + NADPH (R04534, EC 1.1.1.100). Catalysed by 3-oxoacyl-[acyl-carrier protein] reductase: fabG, HYN59_17365.
15. (3R)-3-Hydroxydecanoyl-[acyl-carrier protein] <=> trans-Dec-2-enoyl-[acp]. (3R)-3-Hydroxydecanoyl-[acyl-carrier protein] <=> trans-Dec-2-enoyl-[acp] + H2O (R04535, EC 4.2.1.59). Catalysed by 3-hydroxyacyl-[acyl-carrier-protein] dehydratase: HYN59_13320; UDP-3-O-[3-hydroxymyristoyl] N-acetylglucosamine deacetylase / 3-hydroxyacyl-[acyl-carrier-protein] dehydratase: HYN59_12315.
16. trans-Dec-2-enoyl-[acp] <=> Decanoyl-[acp]. Decanoyl-[acp] + NAD+ <=> trans-Dec-2-enoyl-[acp] + NADH + H+ (R04961, EC 1.3.1.9). Catalysed by enoyl-[acyl-carrier protein] reductase / trans-2-enoyl-CoA reductase (NAD+): HYN59_11170; enoyl-[acyl-carrier protein] reductase II: HYN59_14135.
17. Decanoyl-[acp] + Malonyl-[acyl-carrier protein] <=> 3-Oxododecanoyl-[acp]. Decanoyl-[acp] + Malonyl-[acyl-carrier protein] <=> 3-Oxododecanoyl-[acp] + CO2 + Acyl-carrier protein (R04963, EC 2.3.1.179, 2.3.1.41). Catalysed by 3-oxoacyl-[acyl-carrier-protein] synthase I: HYN59_13315; 3-oxoacyl-[acyl-carrier-protein] synthase II: fabF.
18. 3-Oxododecanoyl-[acp] <=> (3R)-3-Hydroxydodecanoyl-[acyl-carrier protein]. (3R)-3-Hydroxydodecanoyl-[acyl-carrier protein] + NADP+ <=> 3-Oxododecanoyl-[acp] + NADPH + H+ (R04964, EC 1.1.1.100). Catalysed by 3-oxoacyl-[acyl-carrier protein] reductase: fabG, HYN59_17365.
19. (3R)-3-Hydroxydodecanoyl-[acyl-carrier protein] <=> trans-Dodec-2-enoyl-[acp]. (3R)-3-Hydroxydodecanoyl-[acyl-carrier protein] <=> trans-Dodec-2-enoyl-[acp] + H2O (R04965, EC 4.2.1.59). Catalysed by 3-hydroxyacyl-[acyl-carrier-protein] dehydratase: HYN59_13320; UDP-3-O-[3-hydroxymyristoyl] N-acetylglucosamine deacetylase / 3-hydroxyacyl-[acyl-carrier-protein] dehydratase: HYN59_12315.
20. trans-Dodec-2-enoyl-[acp] <=> Dodecanoyl-[acyl-carrier protein]. Dodecanoyl-[acyl-carrier protein] + NAD+ <=> trans-Dodec-2-enoyl-[acp] + NADH + H+ (R04724, EC 1.3.1.9). Catalysed by enoyl-[acyl-carrier protein] reductase / trans-2-enoyl-CoA reductase (NAD+): HYN59_11170; enoyl-[acyl-carrier protein] reductase II: HYN59_14135.
21. Dodecanoyl-[acyl-carrier protein] + Malonyl-[acyl-carrier protein] <=> 3-Oxotetradecanoyl-[acp]. Dodecanoyl-[acyl-carrier protein] + Malonyl-[acyl-carrier protein] <=> 3-Oxotetradecanoyl-[acp] + CO2 + Acyl-carrier protein (R04726, EC 2.3.1.179, 2.3.1.41). Catalysed by 3-oxoacyl-[acyl-carrier-protein] synthase I: HYN59_13315; 3-oxoacyl-[acyl-carrier-protein] synthase II: fabF.
22. 3-Oxotetradecanoyl-[acp] <=> (3R)-3-Hydroxytetradecanoyl-[acyl-carrier protein]. (3R)-3-Hydroxytetradecanoyl-[acyl-carrier protein] + NADP+ <=> 3-Oxotetradecanoyl-[acp] + NADPH + H+ (R04566, EC 1.1.1.100). Catalysed by 3-oxoacyl-[acyl-carrier protein] reductase: fabG, HYN59_17365.
23. (3R)-3-Hydroxytetradecanoyl-[acyl-carrier protein] <=> trans-Tetradec-2-enoyl-[acp]. (3R)-3-Hydroxytetradecanoyl-[acyl-carrier protein] <=> trans-Tetradec-2-enoyl-[acp] + H2O (R04568, EC 4.2.1.59). Catalysed by 3-hydroxyacyl-[acyl-carrier-protein] dehydratase: HYN59_13320; UDP-3-O-[3-hydroxymyristoyl] N-acetylglucosamine deacetylase / 3-hydroxyacyl-[acyl-carrier-protein] dehydratase: HYN59_12315.
24. trans-Tetradec-2-enoyl-[acp] <=> Tetradecanoyl-[acp]. Tetradecanoyl-[acp] + NAD+ <=> trans-Tetradec-2-enoyl-[acp] + NADH + H+ (R04966, EC 1.3.1.9). Catalysed by enoyl-[acyl-carrier protein] reductase / trans-2-enoyl-CoA reductase (NAD+): HYN59_11170; enoyl-[acyl-carrier protein] reductase II: HYN59_14135.
25. Tetradecanoyl-[acp] + Malonyl-[acyl-carrier protein] <=> 3-Oxohexadecanoyl-[acp]. Tetradecanoyl-[acp] + Malonyl-[acyl-carrier protein] <=> 3-Oxohexadecanoyl-[acp] + CO2 + Acyl-carrier protein (R04968, EC 2.3.1.179, 2.3.1.41). Catalysed by 3-oxoacyl-[acyl-carrier-protein] synthase I: HYN59_13315; 3-oxoacyl-[acyl-carrier-protein] synthase II: fabF.
26. 3-Oxohexadecanoyl-[acp] <=> (3R)-3-Hydroxypalmitoyl-[acyl-carrier protein]. (3R)-3-Hydroxypalmitoyl-[acyl-carrier protein] + NADP+ <=> 3-Oxohexadecanoyl-[acp] + NADPH + H+ (R04543, EC 1.1.1.100). Catalysed by 3-oxoacyl-[acyl-carrier protein] reductase: fabG, HYN59_17365.
27. (3R)-3-Hydroxypalmitoyl-[acyl-carrier protein] <=> trans-Hexadec-2-enoyl-[acp]. (3R)-3-Hydroxypalmitoyl-[acyl-carrier protein] <=> trans-Hexadec-2-enoyl-[acp] + H2O (R04544, EC 4.2.1.59). Catalysed by 3-hydroxyacyl-[acyl-carrier-protein] dehydratase: HYN59_13320; UDP-3-O-[3-hydroxymyristoyl] N-acetylglucosamine deacetylase / 3-hydroxyacyl-[acyl-carrier-protein] dehydratase: HYN59_12315.
28. trans-Hexadec-2-enoyl-[acp] <=> Hexadecanoyl-[acp]. Hexadecanoyl-[acp] + NAD+ <=> trans-Hexadec-2-enoyl-[acp] + NADH + H+ (R04969, EC 1.3.1.9). Catalysed by enoyl-[acyl-carrier protein] reductase / trans-2-enoyl-CoA reductase (NAD+): HYN59_11170; enoyl-[acyl-carrier protein] reductase II: HYN59_14135.

## Reaction sequence 2
1. Acetyl-CoA + Oxaloacetate <=> Citrate. Citrate + CoA <=> Acetyl-CoA + H2O + Oxaloacetate (R00351, EC 2.3.3.1). Catalysed by citrate synthase: gltA (HYN59_01030).
2. Citrate <=> Isocitrate. Citrate <=> cis-Aconitate + H2O (R01325, EC 4.2.1.3). Catalysed by aconitate hydratase: HYN59_09110. Then: Isocitrate <=> cis-Aconitate + H2O (R01900, EC 4.2.1.3). Catalysed by aconitate hydratase: HYN59_09110. Alternatively: Citrate <=> Isocitrate (R01324, EC 4.2.1.3). Catalysed by aconitate hydratase: HYN59_09110.
3. Isocitrate <=> 2-Oxoglutarate. Isocitrate + NADP+ <=> Oxalosuccinate + NADPH + H+ (R01899, EC 1.1.1.42). Catalysed by isocitrate dehydrogenase: HYN59_13925, HYN59_15960. Then: Oxalosuccinate <=> 2-Oxoglutarate + CO2 (R00268, EC 1.1.1.42). Catalysed by isocitrate dehydrogenase: HYN59_13925, HYN59_15960. Alternatively: Isocitrate + NADP+ <=> 2-Oxoglutarate + CO2 + NADPH + H+ (R00267, EC 1.1.1.42). Catalysed by isocitrate dehydrogenase: HYN59_13925, HYN59_15960.
4. 2-Oxoglutarate + Enzyme N6-(lipoyl)lysine => [Dihydrolipoyllysine-residue succinyltransferase] S-succinyldihydrolipoyllysine. 2-Oxoglutarate + Thiamin diphosphate <=> 3-Carboxy-1-hydroxypropyl-ThPP + CO2 (R00621, EC 1.2.4.2). Catalysed by 2-oxoglutarate dehydrogenase E1 component: HYN59_02860. Then: 3-Carboxy-1-hydroxypropyl-ThPP + Enzyme N6-(lipoyl)lysine <=> [Dihydrolipoyllysine-residue succinyltransferase] S-succinyldihydrolipoyllysine + Thiamin diphosphate (R03316, EC 1.2.4.2). Catalysed by 2-oxoglutarate dehydrogenase E1 component: HYN59_02860. Alternatively: 2-Oxoglutarate + Enzyme N6-(lipoyl)lysine <=> [Dihydrolipoyllysine-residue succinyltransferase] S-succinyldihydrolipoyllysine + CO2 (R01700, EC 1.2.4.2). Catalysed by 2-oxoglutarate dehydrogenase E1 component: HYN59_02860.
5. [Dihydrolipoyllysine-residue succinyltransferase] S-succinyldihydrolipoyllysine => Succinyl-CoA + Enzyme N6-(dihydrolipoyl)lysine. Succinyl-CoA + Enzyme N6-(dihydrolipoyl)lysine <=> CoA + [Dihydrolipoyllysine-residue succinyltransferase] S-succinyldihydrolipoyllysine (R02570, EC 2.3.1.61). Catalysed by 2-oxoglutarate dehydrogenase E2 component (dihydrolipoamide succinyltransferase): HYN59_02855, HYN59_09430.
6. Enzyme N6-(dihydrolipoyl)lysine <=> Enzyme N6-(lipoyl)lysine. Enzyme N6-(dihydrolipoyl)lysine + NAD+ <=> Enzyme N6-(lipoyl)lysine + NADH + H+ (R07618, EC 1.8.1.4). Catalysed by dihydrolipoyl dehydrogenase: lpdA (HYN59_13070), lpdA (HYN59_14410).
7. Succinyl-CoA <=> Succinate. ATP + Succinate + CoA <=> ADP + Orthophosphate + Succinyl-CoA (R00405, EC 6.2.1.5). Catalysed by succinyl-CoA synthetase alpha subunit: HYN59_12345; succinyl-CoA synthetase beta subunit: HYN59_14070.
8. Succinate <=> Fumarate. Quinone + Succinate <=> Hydroquinone + Fumarate (R02164, EC 1.3.5.1). Catalysed by succinate dehydrogenase flavoprotein subunit: HYN59_03990; succinate dehydrogenase iron-sulfur subunit: HYN59_03995; succinate dehydrogenase cytochrome b subunit: HYN59_03985.
9. Fumarate <=> (S)-Malate. (S)-Malate <=> Fumarate + H2O (R01082, EC 4.2.1.2). Catalysed by fumarate hydratase, class II: fumC (HYN59_10655).
10. (S)-Malate <=> Oxaloacetate. (S)-Malate + NAD+ <=> Oxaloacetate + NADH + H+ (R00342, EC 1.1.1.37). Catalysed by malate dehydrogenase: mdh (HYN59_17085). Alternatively: (S)-Malate + Quinone <=> Oxaloacetate + Hydroquinone (R00361, EC 1.1.5.4). Catalysed by malate dehydrogenase (quinone): HYN59_17455.

## Reaction sequence 3
1. 5-Phospho-alpha-D-ribose 1-diphosphate + L-Glutamine <=> 5-Phosphoribosylamine. 5-Phosphoribosylamine + Diphosphate + L-Glutamate <=> L-Glutamine + 5-Phospho-alpha-D-ribose 1-diphosphate + H2O (R01072, EC 2.4.2.14). Catalysed by amidophosphoribosyltransferase: HYN59_03685.
2. 5-Phosphoribosylamine <=> 5'-Phosphoribosylglycinamide. ATP + 5-Phosphoribosylamine + Glycine <=> ADP + Orthophosphate + 5'-Phosphoribosylglycinamide (R04144, EC 6.3.4.13). Catalysed by phosphoribosylamine---glycine ligase: HYN59_04690.
3. 5'-Phosphoribosylglycinamide <=> 5'-Phosphoribosyl-N-formylglycinamide. 10-Formyltetrahydrofolate + 5'-Phosphoribosylglycinamide <=> Tetrahydrofolate + 5'-Phosphoribosyl-N-formylglycinamide (R04325, EC 2.1.2.2). Catalysed by phosphoribosylglycinamide formyltransferase 1: HYN59_03715. Alternatively: Formate + ATP + 5'-Phosphoribosylglycinamide <=> ADP + Orthophosphate + 5'-Phosphoribosyl-N-formylglycinamide (R06974, EC 6.3.1.21). Catalysed by phosphoribosylglycinamide formyltransferase 2: purT (HYN59_06895).
4. 5'-Phosphoribosyl-N-formylglycinamide <=> 2-(Formamido)-N1-(5'-phosphoribosyl)acetamidine. ATP + 5'-Phosphoribosyl-N-formylglycinamide + L-Glutamine + H2O <=> ADP + Orthophosphate + 2-(Formamido)-N1-(5'-phosphoribosyl)acetamidine + L-Glutamate (R04463, EC 6.3.5.3). Catalysed by phosphoribosylformylglycinamidine synthase: HYN59_10745.
5. 2-(Formamido)-N1-(5'-phosphoribosyl)acetamidine <=> Aminoimidazole ribotide. ATP + 2-(Formamido)-N1-(5'-phosphoribosyl)acetamidine <=> ADP + Orthophosphate + Aminoimidazole ribotide (R04208, EC 6.3.3.1). Catalysed by phosphoribosylformylglycinamidine cyclo-ligase: HYN59_10820.
6. Aminoimidazole ribotide <=> 5-Carboxyamino-1-(5-phospho-D-ribosyl)imidazole. ATP + Aminoimidazole ribotide + HCO3- <=> ADP + Orthophosphate + 5-Carboxyamino-1-(5-phospho-D-ribosyl)imidazole (R07404, EC 6.3.4.18). Catalysed by 5-(carboxyamino)imidazole ribonucleotide synthase: HYN59_01430.
7. 5-Carboxyamino-1-(5-phospho-D-ribosyl)imidazole <=> 1-(5-Phospho-D-ribosyl)-5-amino-4-imidazolecarboxylate (R07405, EC 5.4.99.18). Catalysed by 5-(carboxyamino)imidazole ribonucleotide mutase: purE (HYN59_01435).
8. 1-(5-Phospho-D-ribosyl)-5-amino-4-imidazolecarboxylate <=> 1-(5'-Phosphoribosyl)-5-amino-4-(N-succinocarboxamide)-imidazole. ATP + 1-(5-Phospho-D-ribosyl)-5-amino-4-imidazolecarboxylate + L-Aspartate <=> ADP + Orthophosphate + 1-(5'-Phosphoribosyl)-5-amino-4-(N-succinocarboxamide)-imidazole (R04591, EC 6.3.2.6). Catalysed by phosphoribosylaminoimidazole-succinocarboxamide synthase: HYN59_14545.
9. 1-(5'-Phosphoribosyl)-5-amino-4-(N-succinocarboxamide)-imidazole <=> 1-(5'-Phosphoribosyl)-5-amino-4-imidazolecarboxamide. 1-(5'-Phosphoribosyl)-5-amino-4-(N-succinocarboxamide)-imidazole <=> Fumarate + 1-(5'-Phosphoribosyl)-5-amino-4-imidazolecarboxamide (R04559, EC 4.3.2.2). Catalysed by adenylosuccinate lyase: HYN59_12105.
10. 1-(5'-Phosphoribosyl)-5-amino-4-imidazolecarboxamide <=> 1-(5'-Phosphoribosyl)-5-formamido-4-imidazolecarboxamide. 10-Formyltetrahydrofolate + 1-(5'-Phosphoribosyl)-5-amino-4-imidazolecarboxamide <=> Tetrahydrofolate + 1-(5'-Phosphoribosyl)-5-formamido-4-imidazolecarboxamide (R04560, EC 2.1.2.3). Catalysed by phosphoribosylaminoimidazolecarboxamide formyltransferase / IMP cyclohydrolase: HYN59_07445.
11. 1-(5'-Phosphoribosyl)-5-formamido-4-imidazolecarboxamide <=> IMP. IMP + H2O <=> 1-(5'-Phosphoribosyl)-5-formamido-4-imidazolecarboxamide (R01127, EC 3.5.4.10). Catalysed by phosphoribosylaminoimidazolecarboxamide formyltransferase / IMP cyclohydrolase: HYN59_07445.

## Reaction sequence 4 (genes listed for only part of it)
1. L-Glutamate <=> L-Glutamyl-tRNA(Glu). Reaction R05578. No gene is listed for this step.
2. L-Glutamyl-tRNA(Glu) <=> (S)-4-Amino-5-oxopentanoate. L-Glutamyl-tRNA(Glu) + NADPH + H+ <=> (S)-4-Amino-5-oxopentanoate + tRNA(Glu) + NADP+ (R04109, EC 1.2.1.70). Catalysed by glutamyl-tRNA reductase: hemA (HYN59_05060).
3. (S)-4-Amino-5-oxopentanoate <=> 5-Aminolevulinate. 5-Aminolevulinate <=> (S)-4-Amino-5-oxopentanoate (R02272, EC 5.4.3.8). Catalysed by glutamate-1-semialdehyde 2,1-aminomutase: hemL (HYN59_08625).
4. 5-Aminolevulinate <=> Porphobilinogen. 2 5-Aminolevulinate <=> Porphobilinogen + 2 H2O (R00036, EC 4.2.1.24). Catalysed by porphobilinogen synthase: HYN59_05020.
5. Porphobilinogen <=> Hydroxymethylbilane. 4 Porphobilinogen + H2O <=> Hydroxymethylbilane + 4 Ammonia (R00084, EC 2.5.1.61). Catalysed by hydroxymethylbilane synthase: HYN59_05055.
6. Hydroxymethylbilane <=> Uroporphyrinogen III. Hydroxymethylbilane <=> Uroporphyrinogen III + H2O (R03165, EC 4.2.1.75). Catalysed by uroporphyrinogen-III synthase: HYN59_02580, HYN59_05050.
7. Uroporphyrinogen III <=> Coproporphyrinogen III. Uroporphyrinogen III <=> Coproporphyrinogen III + 4 CO2 (R03197, EC 4.1.1.37). Catalysed by uroporphyrinogen decarboxylase: hemE (HYN59_05045).
8. Coproporphyrinogen III <=> Protoporphyrinogen IX. Coproporphyrinogen III + Oxygen <=> Protoporphyrinogen IX + 2 CO2 + 2 H2O (R03220, EC 1.3.3.3). Catalysed by coproporphyrinogen III oxidase: HYN59_05030. Alternatively: Coproporphyrinogen III + 2 S-Adenosyl-L-methionine <=> Protoporphyrinogen IX + 2 CO2 + 2 L-Methionine + 2 5'-Deoxyadenosine (R06895, EC 1.3.98.3). Catalysed by oxygen-independent coproporphyrinogen III oxidase: hemN (HYN59_15420).
9. Protoporphyrinogen IX <=> Protoporphyrin. Protoporphyrinogen IX + 3 Acceptor <=> Protoporphyrin + 3 Reduced acceptor (R12605, EC 1.3.99.-). Catalysed by protoporphyrinogen IX oxidase: HYN59_05085.
10. Protoporphyrin <=> Heme. Protoporphyrin + Fe2+ <=> Heme + 2 H+ (R00310, EC 4.98.1.1). Catalysed by protoporphyrin/coproporphyrin ferrochelatase: HYN59_05075.

## Reaction sequence 5
1. ADP <=> dADP. dADP + Thioredoxin disulfide + H2O <=> Thioredoxin + ADP (R02017, EC 1.17.4.1). Catalysed by ribonucleoside-diphosphate reductase alpha chain: HYN59_05975; ribonucleoside-diphosphate reductase beta chain: HYN59_05970.
2. dADP <=> dATP. ATP + dADP <=> ADP + dATP (R01137, EC 2.7.4.6). Catalysed by nucleoside-diphosphate kinase: HYN59_17785.
3. New starting compound: GDP <=> dGDP. dGDP + Thioredoxin disulfide + H2O <=> GDP + Thioredoxin (R02019, EC 1.17.4.1). Catalysed by ribonucleoside-diphosphate reductase alpha chain: HYN59_05975; ribonucleoside-diphosphate reductase beta chain: HYN59_05970.
4. dGDP <=> dGTP. ATP + dGDP <=> ADP + dGTP (R01857, EC 2.7.4.6). Catalysed by nucleoside-diphosphate kinase: HYN59_17785.
5. New starting compound: CDP <=> dCDP. dCDP + Thioredoxin disulfide + H2O <=> Thioredoxin + CDP (R02024, EC 1.17.4.1). Catalysed by ribonucleoside-diphosphate reductase alpha chain: HYN59_05975; ribonucleoside-diphosphate reductase beta chain: HYN59_05970.
6. dCDP <=> dCTP. ATP + dCDP <=> ADP + dCTP (R02326, EC 2.7.4.6). Catalysed by nucleoside-diphosphate kinase: HYN59_17785.
7. New starting compound: UDP <=> dUDP. dUDP + Thioredoxin disulfide + H2O <=> Thioredoxin + UDP (R02018, EC 1.17.4.1). Catalysed by ribonucleoside-diphosphate reductase alpha chain: HYN59_05975; ribonucleoside-diphosphate reductase beta chain: HYN59_05970.
8. dUDP <=> dUTP. ATP + dUDP <=> ADP + dUTP (R02331, EC 2.7.4.6). Catalysed by nucleoside-diphosphate kinase: HYN59_17785.

## Reaction sequence 6
1. Oxaloacetate <=> Phosphoenolpyruvate. ATP + Oxaloacetate <=> ADP + Phosphoenolpyruvate + CO2 (R00341, EC 4.1.1.49). Catalysed by phosphoenolpyruvate carboxykinase (ATP): pckA (HYN59_02590).
2. Phosphoenolpyruvate <=> 2-Phospho-D-glycerate. 2-Phospho-D-glycerate <=> Phosphoenolpyruvate + H2O (R00658, EC 4.2.1.11). Catalysed by enolase 1/2/3: HYN59_01065.
3. 2-Phospho-D-glycerate <=> 3-Phospho-D-glycerate (R01518, EC 5.4.2.12). Catalysed by 2,3-bisphosphoglycerate-independent phosphoglycerate mutase: HYN59_06985.
4. 3-Phospho-D-glycerate <=> 3-Phospho-D-glyceroyl phosphate. ATP + 3-Phospho-D-glycerate <=> ADP + 3-Phospho-D-glyceroyl phosphate (R01512, EC 2.7.2.3). Catalysed by phosphoglycerate kinase: pgk (HYN59_04410).
5. 3-Phospho-D-glyceroyl phosphate <=> D-Glyceraldehyde 3-phosphate. D-Glyceraldehyde 3-phosphate + Orthophosphate + NAD+ <=> 3-Phospho-D-glyceroyl phosphate + NADH + H+ (R01061, EC 1.2.1.12). Catalysed by glyceraldehyde 3-phosphate dehydrogenase (phosphorylating): gap (HYN59_00260), HYN59_09130, gap (HYN59_10510).
6. D-Glyceraldehyde 3-phosphate <=> Glycerone phosphate (R01015, EC 5.3.1.1). Catalysed by triosephosphate isomerase (TIM): HYN59_14260.
7. Glycerone phosphate + D-Glyceraldehyde 3-phosphate <=> D-Fructose 1,6-bisphosphate. D-Fructose 1,6-bisphosphate <=> Glycerone phosphate + D-Glyceraldehyde 3-phosphate (R01068, EC 4.1.2.13). Catalysed by fructose-bisphosphate aldolase, class II: HYN59_07460.
8. D-Fructose 1,6-bisphosphate <=> D-Fructose 6-phosphate. D-Fructose 1,6-bisphosphate + H2O <=> D-Fructose 6-phosphate + Orthophosphate (R00762, EC 3.1.3.11). Catalysed by fructose-1,6-bisphosphatase I: HYN59_03070.

## Reaction sequence 7
1. L-Aspartate <=> 4-Phospho-L-aspartate. ATP + L-Aspartate <=> ADP + 4-Phospho-L-aspartate (R00480, EC 2.7.2.4). Catalysed by aspartate kinase: HYN59_03060; bifunctional aspartokinase / homoserine dehydrogenase 1: HYN59_10175.
2. 4-Phospho-L-aspartate <=> L-Aspartate 4-semialdehyde. L-Aspartate 4-semialdehyde + Orthophosphate + NADP+ <=> 4-Phospho-L-aspartate + NADPH + H+ (R02291, EC 1.2.1.11). Catalysed by aspartate-semialdehyde dehydrogenase: HYN59_03265.
3. L-Aspartate 4-semialdehyde <=> L-Homoserine. L-Homoserine + NAD+ <=> L-Aspartate 4-semialdehyde + NADH + H+ (R01773, EC 1.1.1.3). Catalysed by homoserine dehydrogenase: HYN59_11465; bifunctional aspartokinase / homoserine dehydrogenase 1: HYN59_10175. Alternatively: L-Homoserine + NADP+ <=> L-Aspartate 4-semialdehyde + NADPH + H+ (R01775, EC 1.1.1.3). Catalysed by homoserine dehydrogenase: HYN59_11465; bifunctional aspartokinase / homoserine dehydrogenase 1: HYN59_10175.
4. L-Homoserine <=> O-Phospho-L-homoserine. ATP + L-Homoserine <=> ADP + O-Phospho-L-homoserine (R01771, EC 2.7.1.39). Catalysed by homoserine kinase: HYN59_10170.
5. O-Phospho-L-homoserine <=> L-Threonine. O-Phospho-L-homoserine + H2O <=> L-Threonine + Orthophosphate (R01466, EC 4.2.3.1). Catalysed by threonine synthase: HYN59_10165.

## Reaction sequence 8 (genes listed for only part of it)
1. Geranylgeranyl diphosphate <=> Prephytoene diphosphate. 2 Geranylgeranyl diphosphate <=> Diphosphate + Prephytoene diphosphate (R02065, EC 2.5.1.32). Catalysed by 15-cis-phytoene synthase: HYN59_11340.
2. Prephytoene diphosphate <=> 15-cis-Phytoene. Prephytoene diphosphate <=> Diphosphate + 15-cis-Phytoene (R04218, EC 2.5.1.32). Catalysed by 15-cis-phytoene synthase: HYN59_11340.
3. 15-cis-Phytoene <=> 15,9'-dicis-Phytofluene. Reaction R09653. No gene is listed for this step.
4. 15,9'-dicis-Phytofluene <=> 9,15,9'-tricis-zeta-Carotene. Reaction R09654. No gene is listed for this step.
5. 9,15,9'-tricis-zeta-Carotene <=> 9,9'-dicis-zeta-Carotene. Reaction R09655. No gene is listed for this step.
6. 9,9'-dicis-zeta-Carotene <=> 7,9,9'-tricis-Neurosporene. Reaction R09656. No gene is listed for this step.
7. 7,9,9'-tricis-Neurosporene <=> 7,9,7',9'-tetracis-Lycopene. Reaction R09658. No gene is listed for this step.
8. 7,9,7',9'-tetracis-Lycopene <=> Lycopene. Reaction R07512. No gene is listed for this step.
9. From the product of step 2: 15-cis-Phytoene <=> all-trans-Phytofluene. 15-cis-Phytoene + Acceptor <=> all-trans-Phytofluene + Reduced acceptor (R09692, EC 1.3.99.28, 1.3.99.29, 1.3.99.31). Catalysed by phytoene desaturase: HYN59_11345.
10. all-trans-Phytofluene <=> all-trans-zeta-Carotene. all-trans-Phytofluene + Acceptor <=> all-trans-zeta-Carotene + Reduced acceptor (R04787, EC 1.3.99.28, 1.3.99.29, 1.3.99.31). Catalysed by phytoene desaturase: HYN59_11345.
11. all-trans-zeta-Carotene <=> all-trans-Neurosporene. all-trans-zeta-Carotene + Reduced acceptor + Oxygen <=> all-trans-Neurosporene + 2 H2O + Acceptor (R04798, EC 1.3.99.26, 1.3.99.28, 1.3.99.31). Catalysed by phytoene desaturase: HYN59_11345.
12. all-trans-Neurosporene <=> Lycopene. all-trans-Neurosporene + Reduced acceptor + Oxygen <=> Lycopene + Acceptor + 2 H2O (R04800, EC 1.3.99.26, 1.3.99.31). Catalysed by phytoene desaturase: HYN59_11345.

## Reaction sequence 9
1. IMP <=> Xanthosine 5'-phosphate. IMP + NAD+ + H2O <=> Xanthosine 5'-phosphate + NADH + H+ (R01130, EC 1.1.1.205). Catalysed by IMP dehydrogenase: HYN59_13780.
2. Xanthosine 5'-phosphate <=> GMP. ATP + Xanthosine 5'-phosphate + Ammonia <=> AMP + Diphosphate + GMP (R01230, EC 6.3.5.2). Catalysed by GMP synthase (glutamine-hydrolysing): HYN59_10860. Alternatively: ATP + Xanthosine 5'-phosphate + L-Glutamine + H2O <=> AMP + Diphosphate + GMP + L-Glutamate (R01231, EC 6.3.5.2). Catalysed by GMP synthase (glutamine-hydrolysing): HYN59_10860.
3. GMP <=> GDP. ATP + GMP <=> ADP + GDP (R00332, EC 2.7.4.8). Catalysed by guanylate kinase: HYN59_05355.
4. GDP <=> GTP. ATP + GDP <=> ADP + GTP (R00330, EC 2.7.4.6). Catalysed by nucleoside-diphosphate kinase: HYN59_17785.

## Reaction sequence 10
1. D-Fructose 6-phosphate + D-Glyceraldehyde 3-phosphate <=> D-Erythrose 4-phosphate + D-Xylulose 5-phosphate (R01067, EC 2.2.1.1). Catalysed by transketolase: HYN59_17555, HYN59_17560.
2. D-Erythrose 4-phosphate + D-Fructose 6-phosphate <=> Sedoheptulose 7-phosphate + D-Glyceraldehyde 3-phosphate. Sedoheptulose 7-phosphate + D-Glyceraldehyde 3-phosphate <=> D-Erythrose 4-phosphate + D-Fructose 6-phosphate (R08575, EC 2.2.1.2). Catalysed by transaldolase: fsa (HYN59_14310).
3. Sedoheptulose 7-phosphate + D-Glyceraldehyde 3-phosphate <=> D-Ribose 5-phosphate + D-Xylulose 5-phosphate (R01641, EC 2.2.1.1). Catalysed by transketolase: HYN59_17555, HYN59_17560.
4. D-Xylulose 5-phosphate <=> D-Ribulose 5-phosphate. D-Ribulose 5-phosphate <=> D-Xylulose 5-phosphate (R01529, EC 5.1.3.1). Catalysed by ribulose-phosphate 3-epimerase: HYN59_07845.
5. D-Ribulose 5-phosphate <=> D-Ribose 5-phosphate. D-Ribose 5-phosphate <=> D-Ribulose 5-phosphate (R01056, EC 5.3.1.6). Catalysed by ribose 5-phosphate isomerase B: rpiB (HYN59_04545).

## Reaction sequence 11
1. Pantothenate <=> D-4'-Phosphopantothenate. ATP + Pantothenate <=> ADP + D-4'-Phosphopantothenate (R03018, EC 2.7.1.33). Catalysed by type III pantothenate kinase: HYN59_07295.
2. D-4'-Phosphopantothenate <=> (R)-4'-Phosphopantothenoyl-L-cysteine. CTP + D-4'-Phosphopantothenate + L-Cysteine <=> CMP + Diphosphate + (R)-4'-Phosphopantothenoyl-L-cysteine (R04231, EC 6.3.2.5). Catalysed by phosphopantothenoylcysteine decarboxylase / phosphopantothenate---cysteine ligase: coaBC (HYN59_11155).
3. (R)-4'-Phosphopantothenoyl-L-cysteine <=> Pantetheine 4'-phosphate. (R)-4'-Phosphopantothenoyl-L-cysteine <=> Pantetheine 4'-phosphate + CO2 (R03269, EC 4.1.1.36). Catalysed by phosphopantothenoylcysteine decarboxylase / phosphopantothenate---cysteine ligase: coaBC.
4. Pantetheine 4'-phosphate <=> Dephospho-CoA. ATP + Pantetheine 4'-phosphate <=> Diphosphate + Dephospho-CoA (R03035, EC 2.7.7.3). Catalysed by pantetheine-phosphate adenylyltransferase: HYN59_09910.
5. Dephospho-CoA <=> CoA. ATP + Dephospho-CoA <=> ADP + CoA (R00130, EC 2.7.1.24). Catalysed by dephospho-CoA kinase: HYN59_11190.

## Reaction sequence 12
1. Pimeloyl-[acyl-carrier protein] <=> 8-Amino-7-oxononanoate. Pimeloyl-[acyl-carrier protein] + L-Alanine <=> 8-Amino-7-oxononanoate + Acyl-carrier protein + CO2 (R10124, EC 2.3.1.47). Catalysed by 8-amino-7-oxononanoate synthase: HYN59_05625.
2. New starting compound: Pimeloyl-CoA <=> 8-Amino-7-oxononanoate. Pimeloyl-CoA + L-Alanine <=> 8-Amino-7-oxononanoate + CoA + CO2 (R03210, EC 2.3.1.47). Catalysed by 8-amino-7-oxononanoate synthase: HYN59_05625.
3. 8-Amino-7-oxononanoate <=> 7,8-Diaminononanoate. S-Adenosyl-L-methionine + 8-Amino-7-oxononanoate <=> S-Adenosyl-4-methylthio-2-oxobutanoate + 7,8-Diaminononanoate (R03231, EC 2.6.1.62). Catalysed by adenosylmethionine---8-amino-7-oxononanoate aminotransferase: bioA (HYN59_05640).
4. 7,8-Diaminononanoate <=> Dethiobiotin. ATP + 7,8-Diaminononanoate + CO2 <=> ADP + Orthophosphate + Dethiobiotin (R03182, EC 6.3.3.3). Catalysed by dethiobiotin synthetase: bioD (HYN59_05635).
5. Dethiobiotin <=> Biotin. Dethiobiotin + Sulfur donor + 2 S-Adenosyl-L-methionine + 2 e- + 2 H+ <=> Biotin + 2 L-Methionine + 2 5'-Deoxyadenosine (R01078, EC 2.8.1.6). Catalysed by biotin synthase: bioB (HYN59_05680).

## Reaction sequence 13
1. D-Ribulose 5-phosphate <=> D-Arabinose 5-phosphate. D-Arabinose 5-phosphate <=> D-Ribulose 5-phosphate (R01530, EC 5.3.1.13). Catalysed by arabinose-5-phosphate isomerase: HYN59_08475.
2. D-Arabinose 5-phosphate <=> 3-Deoxy-D-manno-octulosonate 8-phosphate. 3-Deoxy-D-manno-octulosonate 8-phosphate + Orthophosphate <=> Phosphoenolpyruvate + D-Arabinose 5-phosphate + H2O (R03254, EC 2.5.1.55). Catalysed by 2-dehydro-3-deoxyphosphooctonate aldolase (KDO 8-P synthase): HYN59_15685.
3. 3-Deoxy-D-manno-octulosonate 8-phosphate <=> 3-Deoxy-D-manno-octulosonate. 3-Deoxy-D-manno-octulosonate 8-phosphate + H2O <=> 3-Deoxy-D-manno-octulosonate + Orthophosphate (R03350, EC 3.1.3.45). Catalysed by 3-deoxy-D-manno-octulosonate 8-phosphate phosphatase (KDO 8-P phosphatase): HYN59_11845.
4. 3-Deoxy-D-manno-octulosonate <=> CMP-3-deoxy-D-manno-octulosonate. CTP + 3-Deoxy-D-manno-octulosonate <=> Diphosphate + CMP-3-deoxy-D-manno-octulosonate (R03351, EC 2.7.7.38). Catalysed by 3-deoxy-manno-octulosonate cytidylyltransferase (CMP-KDO synthetase): kdsB (HYN59_13660).

## Reaction sequence 14 (genes listed for only part of it)
1. L-Histidine <=> Urocanate. L-Histidine <=> Urocanate + Ammonia (R01168, EC 4.3.1.3). Catalysed by histidine ammonia-lyase: hutH (HYN59_10190).
2. Urocanate <=> 4-Imidazolone-5-propanoate. 4-Imidazolone-5-propanoate <=> Urocanate + H2O (R02914, EC 4.2.1.49). Catalysed by urocanate hydratase: HYN59_08095.
3. 4-Imidazolone-5-propanoate <=> N-Formimino-L-glutamate. 4-Imidazolone-5-propanoate + H2O <=> N-Formimino-L-glutamate (R02288, EC 3.5.2.7). Catalysed by imidazolonepropionase: HYN59_10640.
4. N-Formimino-L-glutamate <=> N-Formyl-L-glutamate. Reaction R02286. No gene is listed for this step.
5. N-Formyl-L-glutamate <=> L-Glutamate. Reaction R00525. No gene is listed for this step.
- Alternative to steps 4-5: N-Formimino-L-glutamate <=> L-Glutamate. N-Formimino-L-glutamate + H2O <=> L-Glutamate + Formamide (R02285, EC 3.5.3.8). Catalysed by formiminoglutamase: HYN59_10630.

## Reaction sequence 15
1. Glycine + Lipoylprotein <=> [Protein]-S8-aminomethyldihydrolipoyllysine + CO2 (R03425, EC 1.4.4.2). Catalysed by glycine cleavage system P protein (glycine dehydrogenase): gcvP (HYN59_01500).
2. [Protein]-S8-aminomethyldihydrolipoyllysine + Tetrahydrofolate <=> Dihydrolipoylprotein + 5,10-Methylenetetrahydrofolate + Ammonia (R04125, EC 2.1.2.10). Catalysed by glycine cleavage system T protein (aminomethyltransferase): gcvT (HYN59_10160).
3. Dihydrolipoylprotein <=> Lipoylprotein. Dihydrolipoylprotein + NAD+ <=> Lipoylprotein + NADH + H+ (R03815, EC 1.8.1.4). Catalysed by dihydrolipoyl dehydrogenase: lpdA.

The pathway described above: Metabolic pathways - Flavobacterium album
KEGG pathway falb01100
Class: Pathway map
